Reactions with no subsystem in an organism or community that the file does not name
Subsystem of 2 (AndySomogyi/sbmlsolver), a genome-scale metabolic model of an organism or community that the file does not name. It holds 131 reactions.

1. J93
   S16 <-> S14 + S19  (default_compartment)

2. J12
   S25 + S14 <-> S9 + S41  (default_compartment)

3. J9
   S41 + S34 <-> S33  (default_compartment)

4. J0
   S4 <-> S33 + S23  (default_compartment)

5. J7
   S13 + S20 <-> S23  (default_compartment)

6. J90
   S23 <-> S11  (default_compartment)

7. J25
   S24 <-> S11 + S39  (default_compartment)

8. J46
   S1 <-> S30 + S11  (default_compartment)

9. J50
   S4 + S11 <-> S24  (default_compartment)

10. J31
   S24 + S38 <-> S3  (default_compartment)

11. J13
   S26 + S3 <-> S34  (default_compartment)

12. J6
   S34 + S13 <-> S1 + S37  (default_compartment)

13. J5
   S1 <-> S19  (default_compartment)

14. J3
   S9 <-> S31 + S19  (default_compartment)

15. J8
   S28 + S29 <-> S19 + S0  (default_compartment)

16. J36
   S8 + S39 <-> S0 + S9  (default_compartment)

17. J39
   S28 <-> S0 + S24  (default_compartment)

18. J47
   S3 + S48 <-> S0 + S6  (default_compartment)

19. J94
   S47 + S29 <-> S0  (default_compartment)

20. J118
   S42 + S21 <-> S0  (default_compartment)

21. J129
   S26 <-> S0 + S46  (default_compartment)

22. J37
   S38 + S22 <-> S46  (default_compartment)

23. J83
   S47 + S42 <-> S46 + S9  (default_compartment)

24. J85
   S26 <-> S47 + S46  (default_compartment)

25. J110
   S43 + S2 <-> S46 + S26  (default_compartment)

26. J17
   S20 <-> S20 + S26  (default_compartment)

27. J14
   S29 + S20 <-> S1 + S37  (default_compartment)

28. J88
   S1 <-> S11 + S44  (default_compartment)

29. J71
   S48 + S14 <-> S11 + S47  (default_compartment)

30. J75
   S49 + S25 <-> S11 + S19  (default_compartment)

31. J115
   S5 <-> S11 + S34  (default_compartment)

32. J21
   S31 <-> S34  (default_compartment)

33. J41
   S17 + S42 <-> S34 + S9  (default_compartment)

34. J62
   S43 + S24 <-> S34  (default_compartment)

35. J114
   S34 <-> S15 + S7  (default_compartment)

36. J54
   S15 + S32 <-> S38 + S2  (default_compartment)

37. J4
   S2 <-> S4  (default_compartment)

38. J77
   S4 <-> S12  (default_compartment)

39. J11
   S12 <-> S48 + S21  (default_compartment)

40. J20
   S20 <-> S21  (default_compartment)

41. J32
   S22 <-> S37 + S21  (default_compartment)

42. J63
   S21 + S22 <-> S33 + S2  (default_compartment)

43. J10
   S35 <-> S32 + S2  (default_compartment)

44. J34
   S17 + S2 <-> S49  (default_compartment)

45. J61
   S17 <-> S49  (default_compartment)

46. J66
   S32 <-> S49  (default_compartment)

47. J70
   S49 + S15 <-> S13 + S43  (default_compartment)

48. J2
   S13 <-> S7  (default_compartment)

49. J16
   S8 + S12 <-> S7  (default_compartment)

50. J19
   S37 + S28 <-> S7  (default_compartment)

51. J45
   S7 + S7 <-> S12 + S40  (default_compartment)

52. J30
   S13 + S31 <-> S12  (default_compartment)

53. J48
   S5 <-> S12  (default_compartment)

54. J59
   S39 + S29 <-> S12  (default_compartment)

55. J65
   S44 + S12 <-> S32  (default_compartment)

56. J69
   S2 + S9 <-> S24 + S32  (default_compartment)

57. J52
   S24 + S38 <-> S31  (default_compartment)

58. J1
   S31 <-> S40  (default_compartment)

59. J24
   S43 + S43 <-> S40  (default_compartment)

60. J33
   S40 <-> S26  (default_compartment)

61. J44
   S2 + S26 <-> S14  (default_compartment)

62. J35
   S14 <-> S27  (default_compartment)

63. J15
   S29 + S27 <-> S27  (default_compartment)

64. J58
   S25 <-> S27 + S19  (default_compartment)

65. J42
   S39 <-> S19  (default_compartment)

66. J53
   S33 + S13 <-> S19 + S44  (default_compartment)

67. J57
   S31 <-> S20 + S19  (default_compartment)

68. J73
   S40 <-> S19  (default_compartment)

69. J78
   S19 <-> S35 + S17  (default_compartment)

70. J23
   S6 <-> S17  (default_compartment)

71. J26
   S17 + S37 <-> S9 + S39  (default_compartment)

72. J38
   S39 + S9 <-> S35  (default_compartment)

73. J18
   S35 <-> S13 + S35  (default_compartment)

74. J120
   S31 + S13 <-> S48  (default_compartment)

75. J60
   S48 <-> S44  (default_compartment)

76. J95
   S41 + S39 <-> S17 + S44  (default_compartment)

77. J27
   S18 <-> S28 + S17  (default_compartment)

78. J29
   S37 + S17 <-> S33 + S37  (default_compartment)

79. J55
   S14 <-> S36 + S33  (default_compartment)

80. J68
   S6 <-> S33 + S5  (default_compartment)

81. J74
   S47 + S3 <-> S21 + S33  (default_compartment)

82. J96
   S21 + S42 <-> S2 + S35  (default_compartment)

83. J107
   S3 <-> S17 + S2  (default_compartment)

84. J86
   S15 + S45 <-> S14 + S17  (default_compartment)

85. J67
   S16 + S14 <-> S24  (default_compartment)

86. J103
   S26 + S48 <-> S24  (default_compartment)

87. J106
   S24 + S19 <-> S4 + S22  (default_compartment)

88. J64
   S39 + S7 <-> S31 + S22  (default_compartment)

89. J82
   S26 <-> S22  (default_compartment)

90. J89
   S22 <-> S1  (default_compartment)

91. J109
   S45 + S39 <-> S1  (default_compartment)

92. J113
   S33 + S28 <-> S1 + S24  (default_compartment)

93. J99
   S22 + S36 <-> S19  (default_compartment)

94. J84
   S19 <-> S14  (default_compartment)

95. J91
   S25 + S14 <-> S5 + S26  (default_compartment)

96. J123
   S28 + S5 <-> S6 + S26  (default_compartment)

97. J49
   S6 <-> S18  (default_compartment)

98. J56
   S29 <-> S18  (default_compartment)

99. J79
   S36 <-> S18  (default_compartment)

100. J97
   S35 <-> S23 + S6  (default_compartment)

101. J111
   S27 <-> S23  (default_compartment)

102. J130
   S10 <-> S6 + S34  (default_compartment)

103. J116
   S34 <-> S12 + S28  (default_compartment)

104. J80
   S39 + S16 <-> S12  (default_compartment)

105. J119
   S12 <-> S46  (default_compartment)

106. J117
   S32 + S9 <-> S46  (default_compartment)

107. J22
   S36 <-> S20 + S28  (default_compartment)

108. J28
   S9 <-> S20  (default_compartment)

109. J102
   S27 <-> S20  (default_compartment)

110. J108
   S48 <-> S28  (default_compartment)

111. J121
   S4 + S35 <-> S34 + S42  (default_compartment)

112. J98
   S42 + S16 <-> S31 + S38  (default_compartment)

113. J40
   S36 <-> S31 + S25  (default_compartment)

114. J43
   S43 <-> S8 + S25  (default_compartment)

115. J81
   S35 <-> S25 + S48  (default_compartment)

116. J87
   S25 <-> S29  (default_compartment)

117. J76
   S29 <-> S30  (default_compartment)

118. J124
   S8 + S8 <-> S30 + S45  (default_compartment)

119. J101
   S27 + S45 <-> S31  (default_compartment)

120. J104
   S17 + S29 <-> S31  (default_compartment)

121. J125
   S7 + S31 <-> S9  (default_compartment)

122. J105
   S9 <-> S8  (default_compartment)

123. J126
   S42 <-> S49 + S14  (default_compartment)

124. J112
   S19 + S14 <-> S7 + S43  (default_compartment)

125. J100
   S7 + S40 <-> S47  (default_compartment)

126. J51
   S37 <-> S36 + S47  (default_compartment)

127. J127
   S41 <-> S33 + S47  (default_compartment)

128. J122
   S33 <-> S21  (default_compartment)

129. J128
   S7 + S4 <-> S13  (default_compartment)

130. J72
   S41 <-> S5  (default_compartment)

131. J92
   S41 <-> S39  (default_compartment)